Pathway: Microbial metabolism in diverse environments - Idiomarina sp. X4
KEGG pathway idi01120
Organism: Idiomarina sp. X4 (Prokaryotes > Bacteria > other Gammaproteobacteria > Idiomarina)
Derived from the reference map by orthology, which does not show that the pathway is active here.
Class: Pathway map

Methylcitrate cycle (module M00982, complete in this genome):
1. Oxaloacetate + Propanoyl-CoA <=> 2-Methylcitrate. 2-Methylcitrate + CoA <=> Propanoyl-CoA + Oxaloacetate + H2O (R00931, EC 2.3.3.5). Catalysed by 2-methylcitrate synthase: CWC33_11225.
2. 2-Methylcitrate <=> 2-Methyl-trans-aconitate. 2-Methylcitrate <=> 2-Methyl-trans-aconitate + H2O (R11263, EC 4.2.1.117). Catalysed by 2-methylcitrate dehydratase (2-methyl-trans-aconitate forming): CWC33_11230.
3. 2-Methyl-trans-aconitate <=> (Z)-But-2-ene-1,2,3-tricarboxylate (R11264, EC 5.3.3.-). Catalysed by 2-methylaconitate isomerase: prpF (CWC33_11235).
* Alternative to steps 2-3: 2-Methylcitrate <=> (Z)-But-2-ene-1,2,3-tricarboxylate. 2-Methylcitrate <=> (Z)-But-2-ene-1,2,3-tricarboxylate + H2O (R04424, EC 4.2.1.79). Catalysed by 2-methylcitrate dehydratase: prpD (CWC33_11675).
4. (Z)-But-2-ene-1,2,3-tricarboxylate <=> (2S,3R)-3-Hydroxybutane-1,2,3-tricarboxylate. (2S,3R)-3-Hydroxybutane-1,2,3-tricarboxylate <=> (Z)-But-2-ene-1,2,3-tricarboxylate + H2O (R04425, EC 4.2.1.99). Catalysed by aconitate hydratase 2 / 2-methylisocitrate dehydratase: acnB (CWC33_03350); aconitate hydratase A / 2-methylisocitrate dehydratase: acnA (CWC33_10600).
5. (2S,3R)-3-Hydroxybutane-1,2,3-tricarboxylate <=> Succinate. (2S,3R)-3-Hydroxybutane-1,2,3-tricarboxylate <=> Pyruvate + Succinate (R00409, EC 4.1.3.30). Catalysed by isocitrate/methylisocitrate lyase: CWC33_02680; methylisocitrate lyase: CWC33_11220.
6. Succinate <=> Fumarate. Quinone + Succinate <=> Hydroquinone + Fumarate (R02164, EC 1.3.5.1). Catalysed by succinate dehydrogenase flavoprotein subunit: CWC33_10735; succinate dehydrogenase iron-sulfur subunit: sdhB (CWC33_10740); succinate dehydrogenase cytochrome b subunit: sdhC (CWC33_10725); succinate dehydrogenase membrane anchor subunit: sdhD (CWC33_10730).
7. Fumarate <=> (S)-Malate. (S)-Malate <=> Fumarate + H2O (R01082, EC 4.2.1.2). Catalysed by fumarate hydratase, class I: CWC33_10030; fumarate hydratase, class II: aspA (CWC33_00895).
8. (S)-Malate <=> Oxaloacetate. (S)-Malate + NAD+ <=> Oxaloacetate + NADH + H+ (R00342, EC 1.1.1.37). Catalysed by malate dehydrogenase: CWC33_03320.

Reductive pentose phosphate cycle (Calvin cycle) (module M00165, partly present):
1. CO2 + D-Ribulose 1,5-bisphosphate <=> 3-Phospho-D-glycerate. Reaction R00024. No gene is listed for this step.
2. 3-Phospho-D-glycerate <=> 3-Phospho-D-glyceroyl phosphate. ATP + 3-Phospho-D-glycerate <=> ADP + 3-Phospho-D-glyceroyl phosphate (R01512, EC 2.7.2.3). Catalysed by phosphoglycerate kinase: pgk (CWC33_07670).
3. 3-Phospho-D-glyceroyl phosphate <=> D-Glyceraldehyde 3-phosphate. D-Glyceraldehyde 3-phosphate + Orthophosphate + NAD+ <=> 3-Phospho-D-glyceroyl phosphate + NADH + H+ (R01061, EC 1.2.1.12). Catalysed by glyceraldehyde 3-phosphate dehydrogenase (phosphorylating): CWC33_12010.
4. D-Glyceraldehyde 3-phosphate <=> Glycerone phosphate (R01015, EC 5.3.1.1). Catalysed by triosephosphate isomerase (TIM): CWC33_01105.
5. D-Glyceraldehyde 3-phosphate + Glycerone phosphate <=> D-Fructose 1,6-bisphosphate. D-Fructose 1,6-bisphosphate <=> Glycerone phosphate + D-Glyceraldehyde 3-phosphate (R01068, EC 4.1.2.13). Catalysed by fructose-bisphosphate aldolase, class II: CWC33_07675.
6. D-Fructose 1,6-bisphosphate <=> D-Fructose 6-phosphate. D-Fructose 1,6-bisphosphate + H2O <=> D-Fructose 6-phosphate + Orthophosphate (R00762, EC 3.1.3.11). Catalysed by fructose-1,6-bisphosphatase I: CWC33_07420.
7. D-Fructose 6-phosphate + D-Glyceraldehyde 3-phosphate <=> D-Erythrose 4-phosphate + D-Xylulose 5-phosphate (R01067, EC 2.2.1.1). Catalysed by transketolase: tkt (CWC33_07660).
8. D-Erythrose 4-phosphate + Glycerone phosphate <=> Sedoheptulose 1,7-bisphosphate. Sedoheptulose 1,7-bisphosphate <=> Glycerone phosphate + D-Erythrose 4-phosphate (R01829, EC 4.1.2.13). Catalysed by fructose-bisphosphate aldolase, class II: CWC33_07675.
9. From the product of step 7: D-Erythrose 4-phosphate + D-Fructose 6-phosphate <=> Sedoheptulose 7-phosphate + D-Glyceraldehyde 3-phosphate. Reaction R08575. No gene is listed for this step.
10. From the product of step 8: Sedoheptulose 1,7-bisphosphate <=> Sedoheptulose 7-phosphate. Reaction R01845. No gene is listed for this step.
11. Sedoheptulose 7-phosphate + D-Glyceraldehyde 3-phosphate <=> D-Ribose 5-phosphate + D-Xylulose 5-phosphate (R01641, EC 2.2.1.1). Catalysed by transketolase: tkt.
12. D-Ribose 5-phosphate <=> D-Ribulose 5-phosphate (R01056, EC 5.3.1.6). Catalysed by ribose 5-phosphate isomerase A: CWC33_08125.
13. From the product of step 11: D-Xylulose 5-phosphate <=> D-Ribulose 5-phosphate. D-Ribulose 5-phosphate <=> D-Xylulose 5-phosphate (R01529, EC 5.1.3.1). Catalysed by ribulose-phosphate 3-epimerase: CWC33_07075.
14. D-Ribulose 5-phosphate <=> D-Ribulose 1,5-bisphosphate. ATP + D-Ribulose 5-phosphate <=> ADP + D-Ribulose 1,5-bisphosphate (R01523, EC 2.7.1.19). Catalysed by phosphoribulokinase: CWC33_07125.

Reductive citrate cycle (Arnon-Buchanan cycle) (module M00173, partly present):
1. Acetyl-CoA <=> Pyruvate. Reaction R01196 or R10866. No gene is listed for this step.
2. Pyruvate <=> Phosphoenolpyruvate. ATP + Pyruvate + H2O <=> AMP + Phosphoenolpyruvate + Orthophosphate (R00199, EC 2.7.9.2). Catalysed by pyruvate, water dikinase: CWC33_11755.
3. Phosphoenolpyruvate <=> Oxaloacetate. Reaction R00345. No gene is listed for this step.
4. Oxaloacetate <=> (S)-Malate. Reaction R00342 (CWC33_03320), as in step 8 of module M00982.
5. (S)-Malate <=> Fumarate. Reaction R01082 (CWC33_10030, aspA), as in step 7 of module M00982.
6. Fumarate <=> Succinate. Reaction R02164 (CWC33_10735, sdhB, sdhC, sdhD), as in step 6 of module M00982.
7. Succinate <=> Succinyl-CoA. ATP + Succinate + CoA <=> ADP + Orthophosphate + Succinyl-CoA (R00405, EC 6.2.1.5). Catalysed by succinyl-CoA synthetase alpha subunit: CWC33_10760; succinyl-CoA synthetase beta subunit: CWC33_10755.
8. Succinyl-CoA <=> 2-Oxoglutarate. Reaction R01197. No gene is listed for this step.
9. 2-Oxoglutarate <=> Isocitrate. Isocitrate + NADP+ <=> 2-Oxoglutarate + CO2 + NADPH + H+ (R00267, EC 1.1.1.42). Catalysed by isocitrate dehydrogenase: CWC33_11190.
10. Isocitrate <=> cis-Aconitate. Isocitrate <=> cis-Aconitate + H2O (R01900, EC 4.2.1.3). Catalysed by aconitate hydratase: acnA; aconitate hydratase 2 / 2-methylisocitrate dehydratase: acnB.
11. cis-Aconitate <=> Citrate. Citrate <=> cis-Aconitate + H2O (R01325, EC 4.2.1.3). Catalysed by aconitate hydratase: acnA; aconitate hydratase 2 / 2-methylisocitrate dehydratase: acnB.
12. Citrate <=> (3S)-Citryl-CoA. Reaction R01322. No gene is listed for this step.
13. (3S)-Citryl-CoA <=> Oxaloacetate + Acetyl-CoA. Reaction R00354. No gene is listed for this step.

Pentose phosphate pathway (Pentose phosphate cycle) (module M00004, partly present):
1. beta-D-Glucose 6-phosphate <=> D-Glucono-1,5-lactone 6-phosphate. Reaction R02736 or R10907. No gene is listed for this step.
2. D-Glucono-1,5-lactone 6-phosphate <=> 6-Phospho-D-gluconate. Reaction R02035. No gene is listed for this step.
3. 6-Phospho-D-gluconate <=> D-Ribulose 5-phosphate. Reaction R01528 or R10221. No gene is listed for this step.
4. D-Ribulose 5-phosphate <=> D-Xylulose 5-phosphate. Reaction R01529 (CWC33_07075), as in step 13 of module M00165.
5. From the product of step 3: D-Ribulose 5-phosphate <=> D-Ribose 5-phosphate. Reaction R01056 (CWC33_08125), as in step 12 of module M00165.
6. D-Ribose 5-phosphate + D-Xylulose 5-phosphate <=> Sedoheptulose 7-phosphate + D-Glyceraldehyde 3-phosphate. Reaction R01641 (tkt), as in step 11 of module M00165.
7. Sedoheptulose 7-phosphate + D-Glyceraldehyde 3-phosphate <=> D-Erythrose 4-phosphate + D-Fructose 6-phosphate. Reaction R08575. No gene is listed for this step.
8. D-Erythrose 4-phosphate + D-Xylulose 5-phosphate <=> D-Fructose 6-phosphate + D-Glyceraldehyde 3-phosphate. Reaction R01067 (tkt), as in step 7 of module M00165.
9. D-Fructose 6-phosphate <=> alpha-D-Glucose 6-phosphate. alpha-D-Glucose 6-phosphate <=> D-Fructose 6-phosphate (R13199, EC 5.3.1.9). Catalysed by glucose-6-phosphate isomerase: CWC33_02855.
10. alpha-D-Glucose 6-phosphate <=> beta-D-Glucose 6-phosphate (R02739, EC 5.3.1.9). Catalysed by glucose-6-phosphate isomerase: CWC33_02855.

Denitrification, nitrate => nitrogen (module M00529, partly present):
1. Nitrate <=> Nitrite. Nitrite + Acceptor + H2O <=> Nitrate + Reduced acceptor (R00798, EC 1.7.99.-). Catalysed by nitrate reductase / nitrite oxidoreductase, alpha subunit: CWC33_04765; nitrate reductase / nitrite oxidoreductase, beta subunit: narH (CWC33_04760); nitrate reductase gamma subunit: narI (CWC33_04750).
2. Nitrite <=> Nitric oxide. Nitric oxide + H2O + Ferricytochrome c <=> Nitrite + Ferrocytochrome c + H+ (R00783, EC 1.7.2.1). Catalysed by nitrite reductase (NO-forming): CWC33_00085. Alternatively: Nitric oxide + H2O + Oxidized azurin <=> Nitrite + Reduced azurin + H+ (R00785, EC 1.7.2.1). Catalysed by nitrite reductase (NO-forming): CWC33_00085.
3. Nitric oxide <=> Nitrous oxide. 2 Nitric oxide + 2 Ferrocytochrome c + 2 H+ <=> Nitrous oxide + 2 Ferricytochrome c + H2O (R00294, EC 1.7.2.5). Catalysed by nitric oxide reductase subunit B: CWC33_04725.
4. Nitrous oxide <=> Nitrogen. Reaction R02804. No gene is listed for this step.

Dimethylsulfoniopropionate (DMSP) degradation, demethylation pathway, DMSP => methanethiol (module M00990, partly present):
1. S,S-Dimethyl-beta-propiothetin <=> 3-(Methylthio)propanoate. Reaction R10333. No gene is listed for this step.
2. 3-(Methylthio)propanoate <=> 3-(Methylthio)propanoyl-CoA. ATP + 3-(Methylthio)propanoate + CoA <=> AMP + Diphosphate + 3-(Methylthio)propanoyl-CoA (R10820, EC 6.2.1.44). Catalysed by 3-(methylthio)propionyl---CoA ligase: CWC33_07875.
3. 3-(Methylthio)propanoyl-CoA <=> 3-(Methylthio)acryloyl-CoA. 3-(Methylthio)propanoyl-CoA + Acceptor <=> 3-(Methylthio)acryloyl-CoA + Reduced acceptor (R11130, EC 1.3.99.41). Catalysed by 3-(methylsulfanyl)propanoyl-CoA dehydrogenase: CWC33_08710.
4. 3-(Methylthio)acryloyl-CoA <=> Methanethiol + Acetaldehyde. Reaction R10936. No gene is listed for this step.

Further reactions:
* Acetyl-CoA <=> Malonyl-CoA. ATP + Acetyl-CoA + HCO3- <=> ADP + Orthophosphate + Malonyl-CoA (R00742, EC 6.4.1.2). Catalysed by acetyl-CoA carboxylase, biotin carboxylase subunit: accC (CWC33_07280); acetyl-CoA carboxylase carboxyl transferase subunit alpha: CWC33_10125; acetyl-CoA carboxylase carboxyl transferase subunit beta: CWC33_01345; acetyl-CoA carboxylase biotin carboxyl carrier protein: CWC33_07285.
* 3-Hydroxypropionyl-CoA <=> Propenoyl-CoA. 3-Hydroxypropionyl-CoA <=> Propenoyl-CoA + H2O (R03045, EC 4.2.1.17). Catalysed by 3-hydroxyacyl-CoA dehydrogenase / enoyl-CoA hydratase / 3-hydroxybutyryl-CoA epimerase: CWC33_01210; 3-hydroxyacyl-CoA dehydrogenase / enoyl-CoA hydratase / 3-hydroxybutyryl-CoA epimerase / enoyl-CoA isomerase: CWC33_05445.
* Crotonoyl-CoA <=> (S)-3-Hydroxybutanoyl-CoA. (S)-3-Hydroxybutanoyl-CoA <=> Crotonoyl-CoA + H2O (R03026, EC 4.2.1.17). Catalysed by 3-hydroxyacyl-CoA dehydrogenase / enoyl-CoA hydratase / 3-hydroxybutyryl-CoA epimerase: CWC33_01210; 3-hydroxyacyl-CoA dehydrogenase / enoyl-CoA hydratase / 3-hydroxybutyryl-CoA epimerase / enoyl-CoA isomerase: CWC33_05445.
* (S)-3-Hydroxybutanoyl-CoA <=> Acetoacetyl-CoA. (S)-3-Hydroxybutanoyl-CoA + NAD+ <=> Acetoacetyl-CoA + NADH + H+ (R01975, EC 1.1.1.35). Catalysed by 3-hydroxyacyl-CoA dehydrogenase / enoyl-CoA hydratase / 3-hydroxybutyryl-CoA epimerase: CWC33_01210; 3-hydroxyacyl-CoA dehydrogenase / enoyl-CoA hydratase / 3-hydroxybutyryl-CoA epimerase / enoyl-CoA isomerase: CWC33_05445.
* Acetoacetyl-CoA <=> Acetyl-CoA. 2 Acetyl-CoA <=> CoA + Acetoacetyl-CoA (R00238, EC 2.3.1.16, 2.3.1.9). Catalysed by acetyl-CoA C-acetyltransferase: CWC33_00545; acetyl-CoA acyltransferase: fadI (CWC33_01215), CWC33_05450.
* Oxaloacetate + Acetyl-CoA <=> Citrate. Citrate + CoA <=> Acetyl-CoA + H2O + Oxaloacetate (R00351, EC 2.3.3.1, 2.3.3.5). Catalysed by citrate synthase: gltA (CWC33_10720); 2-methylcitrate synthase: CWC33_11225.
* Isocitrate <=> Oxalosuccinate. Isocitrate + NADP+ <=> Oxalosuccinate + NADPH + H+ (R01899, EC 1.1.1.42). Catalysed by isocitrate dehydrogenase: CWC33_11190.
* Oxalosuccinate <=> 2-Oxoglutarate. Oxalosuccinate <=> 2-Oxoglutarate + CO2 (R00268, EC 1.1.1.42). Catalysed by isocitrate dehydrogenase: CWC33_11190.
* 2-Oxoglutarate <=> L-Glutamate. L-Glutamate + NADP+ + H2O <=> 2-Oxoglutarate + Ammonia + NADPH + H+ (R00248, EC 1.4.1.13, 1.4.1.4). Catalysed by glutamate dehydrogenase (NADP+): CWC33_07030; glutamate synthase (NADPH) large chain: CWC33_01650; glutamate synthase (NADPH) small chain: CWC33_01645.
* 5-Oxopentanoate <=> Glutarate. 5-Oxopentanoate + NAD+ + H2O <=> Glutarate + NADH + H+ (R02401, EC 1.2.1.20). Catalysed by succinate-semialdehyde dehydrogenase / glutarate-semialdehyde dehydrogenase: gabD (CWC33_08570).
* Glutaryl-CoA <=> Crotonoyl-CoA. Glutaryl-CoA + Electron-transferring flavoprotein <=> Crotonoyl-CoA + Reduced electron-transferring flavoprotein + CO2 (R02488, EC 1.3.8.6). Catalysed by glutaryl-CoA dehydrogenase: CWC33_04865.
* Glycine <=> L-Serine. 5,10-Methylenetetrahydrofolate + Glycine + H2O <=> Tetrahydrofolate + L-Serine (R00945, EC 2.1.2.1). Catalysed by glycine hydroxymethyltransferase: glyA (CWC33_09255).
* Hydroxypyruvate <=> D-Glycerate. D-Glycerate + NAD+ <=> Hydroxypyruvate + NADH + H+ (R01388, EC 1.1.1.29). Catalysed by glycerate dehydrogenase: CWC33_10440.
* 2-Phospho-D-glycerate <=> Phosphoenolpyruvate. 2-Phospho-D-glycerate <=> Phosphoenolpyruvate + H2O (R00658, EC 4.2.1.11). Catalysed by enolase 1/2/3: CWC33_00135.
* 5-Carboxy-2-pentenoyl-CoA <=> (3S)-3-Hydroxyadipyl-CoA. 5-Carboxy-2-pentenoyl-CoA + H2O <=> (3S)-3-Hydroxyadipyl-CoA (R06942, EC 4.2.1.17). Catalysed by 3-hydroxyacyl-CoA dehydrogenase / enoyl-CoA hydratase / 3-hydroxybutyryl-CoA epimerase: CWC33_01210; 3-hydroxyacyl-CoA dehydrogenase / enoyl-CoA hydratase / 3-hydroxybutyryl-CoA epimerase / enoyl-CoA isomerase: CWC33_05445.
* (3S)-3-Hydroxyadipyl-CoA <=> 3-Oxoadipyl-CoA. (3S)-3-Hydroxyadipyl-CoA + NAD+ <=> 3-Oxoadipyl-CoA + NADH + H+ (R06941, EC 1.1.1.35). Catalysed by 3-hydroxyacyl-CoA dehydrogenase / enoyl-CoA hydratase / 3-hydroxybutyryl-CoA epimerase: CWC33_01210; 3-hydroxyacyl-CoA dehydrogenase / enoyl-CoA hydratase / 3-hydroxybutyryl-CoA epimerase / enoyl-CoA isomerase: CWC33_05445.
* 3-Oxoadipyl-CoA <=> Succinyl-CoA. Succinyl-CoA + Acetyl-CoA <=> CoA + 3-Oxoadipyl-CoA (R00829, EC 2.3.1.16). Catalysed by acetyl-CoA acyltransferase: fadI, CWC33_05450.
* Acetate <=> Acetyl-CoA. ATP + Acetate + CoA <=> AMP + Diphosphate + Acetyl-CoA (R00235, EC 6.2.1.1). Catalysed by acetyl-CoA synthetase: acs (CWC33_08495).
* 10-Formyltetrahydrofolate <=> 5,10-Methenyltetrahydrofolate. 5,10-Methenyltetrahydrofolate + H2O <=> 10-Formyltetrahydrofolate + H+ (R01655, EC 3.5.4.9). Catalysed by methylenetetrahydrofolate dehydrogenase (NADP+) / methenyltetrahydrofolate cyclohydrolase: CWC33_01305.
* 5,10-Methenyltetrahydrofolate <=> 5,10-Methylenetetrahydrofolate. 5,10-Methylenetetrahydrofolate + NADP+ <=> 5,10-Methenyltetrahydrofolate + NADPH (R01220, EC 1.5.1.5). Catalysed by methylenetetrahydrofolate dehydrogenase (NADP+) / methenyltetrahydrofolate cyclohydrolase: CWC33_01305.
* (2R)-3-Sulfolactate <=> 3-Sulfopyruvate. (2R)-3-Sulfolactate + NAD+ <=> 3-Sulfopyruvate + NADH + H+ (R07136, EC 1.1.1.37). Catalysed by malate dehydrogenase: CWC33_03320.
* L-Aspartate <=> 4-Phospho-L-aspartate. ATP + L-Aspartate <=> ADP + 4-Phospho-L-aspartate (R00480, EC 2.7.2.4). Catalysed by aspartate kinase: CWC33_11160; bifunctional aspartokinase / homoserine dehydrogenase 2: CWC33_06350.
* 4-Phospho-L-aspartate <=> L-Aspartate 4-semialdehyde. L-Aspartate 4-semialdehyde + Orthophosphate + NADP+ <=> 4-Phospho-L-aspartate + NADPH + H+ (R02291, EC 1.2.1.11). Catalysed by aspartate-semialdehyde dehydrogenase: CWC33_01360.
* 3-Oxopropanoate <=> Acetyl-CoA. 3-Oxopropanoate + CoA + NAD+ <=> Acetyl-CoA + CO2 + NADH + H+ (R00705, EC 1.2.1.18, 1.2.1.27). Catalysed by malonate-semialdehyde dehydrogenase (acetylating) / methylmalonate-semialdehyde dehydrogenase: mmsA (CWC33_00535).
* 3-Oxopropanoate <=> Acetyl-CoA. 3-Oxopropanoate + CoA + NADP+ <=> Acetyl-CoA + CO2 + NADPH + H+ (R00706, EC 1.2.1.18). Catalysed by malonate-semialdehyde dehydrogenase (acetylating) / methylmalonate-semialdehyde dehydrogenase: mmsA.
* D-Fructose 6-phosphate <=> D-Fructose 1,6-bisphosphate. ATP + D-Fructose 6-phosphate <=> ADP + D-Fructose 1,6-bisphosphate (R00756, EC 2.7.1.11). Catalysed by 6-phosphofructokinase 1: CWC33_02340.
* Oxaloacetate <=> Phosphoenolpyruvate. ATP + Oxaloacetate <=> ADP + Phosphoenolpyruvate + CO2 (R00341, EC 4.1.1.49). Catalysed by phosphoenolpyruvate carboxykinase (ATP): pckA (CWC33_04260).
* (S)-Malate <=> Pyruvate + CO2. (S)-Malate + NADP+ <=> Pyruvate + CO2 + NADPH + H+ (R00216, EC 1.1.1.40). Catalysed by malate dehydrogenase (oxaloacetate-decarboxylating)(NADP+): CWC33_06360.
* Nitrate <=> Nitrite. Nitrate + Hydroquinone <=> Nitrite + Quinone + H2O (R09497, EC 1.7.5.1). Catalysed by nitrate reductase / nitrite oxidoreductase, alpha subunit: CWC33_04765; nitrate reductase / nitrite oxidoreductase, beta subunit: narH; nitrate reductase gamma subunit: narI.
* Acetaldehyde <=> Acetate. Acetaldehyde + NAD+ + H2O <=> Acetate + NADH + H+ (R00710, EC 1.2.1.3). Catalysed by aldehyde dehydrogenase (NAD+): CWC33_08565.
* Glycolate <=> Glyoxylate. Glycolate + NAD+ <=> Glyoxylate + NADH + H+ (R00717, EC 1.1.1.29). Catalysed by glycerate dehydrogenase: CWC33_10440.
* Fumarate + Acetoacetate <=> 4-Fumarylacetoacetate. Acetoacetate + Fumarate <=> 4-Fumarylacetoacetate + H2O (R01364, EC 3.7.1.2). Catalysed by fumarylacetoacetate (FAA) hydrolase: CWC33_12520.
* (S)-Malate <=> Glyoxylate. (S)-Malate + CoA <=> Acetyl-CoA + H2O + Glyoxylate (R00472, EC 2.3.3.9). Catalysed by malate synthase: CWC33_02675.
* Pyruvate <=> Phosphoenolpyruvate. ATP + Pyruvate <=> ADP + Phosphoenolpyruvate (R00200, EC 2.7.1.40). Catalysed by pyruvate kinase: pyk (CWC33_12025).
* Pyruvate <=> Acetyl-CoA. Pyruvate + CoA + NAD+ <=> Acetyl-CoA + CO2 + NADH + H+ (R00209, EC 1.2.1.104). Catalysed by pyruvate dehydrogenase E1 component: aceE (CWC33_03405); dihydrolipoyl dehydrogenase: lpdA (CWC33_03395); pyruvate dehydrogenase E2 component (dihydrolipoyllysine-residue acetyltransferase): aceF (CWC33_03400).
* Succinate semialdehyde <=> Succinate. Succinate semialdehyde + NAD+ + H2O <=> Succinate + NADH + H+ (R00713, EC 1.2.1.16). Catalysed by succinate-semialdehyde dehydrogenase / glutarate-semialdehyde dehydrogenase: gabD.
* Succinate semialdehyde <=> Succinate. Succinate semialdehyde + NADP+ + H2O <=> Succinate + NADPH + H+ (R00714, EC 1.2.1.16, 1.2.1.79). Catalysed by succinate-semialdehyde dehydrogenase / glutarate-semialdehyde dehydrogenase: gabD.
* L-Glutamate <=> L-Glutamine. 2 L-Glutamate + NADP+ <=> L-Glutamine + 2-Oxoglutarate + NADPH + H+ (R00114, EC 1.4.1.13). Catalysed by glutamate synthase (NADPH) large chain: CWC33_01650; glutamate synthase (NADPH) small chain: CWC33_01645.
* L-Glutamate <=> 2-Oxoglutarate. L-Glutamate + NAD+ + H2O <=> 2-Oxoglutarate + Ammonia + NADH + H+ (R00243, EC 1.4.1.2). Catalysed by glutamate dehydrogenase: CWC33_11945.
* 2-Oxoglutarate <=> Succinyl-CoA. 2-Oxoglutarate + CoA + NAD+ <=> Succinyl-CoA + CO2 + NADH + H+ (R08549, EC 1.2.1.105). Catalysed by 2-oxoglutarate dehydrogenase E1 component: CWC33_10745; dihydrolipoyl dehydrogenase: lpdA; 2-oxoglutarate dehydrogenase E2 component (dihydrolipoamide succinyltransferase): CWC33_10750.
* L-Glutamate <=> L-Glutamyl-tRNA(Glu). tRNA(Glu) + L-Glutamate + ATP <=> L-Glutamyl-tRNA(Glu) + Diphosphate + AMP (R05578, EC 6.1.1.17). Catalysed by glutamyl-tRNA synthetase: CWC33_09675.
* L-Glutamyl-tRNA(Glu) <=> (S)-4-Amino-5-oxopentanoate. L-Glutamyl-tRNA(Glu) + NADPH + H+ <=> (S)-4-Amino-5-oxopentanoate + tRNA(Glu) + NADP+ (R04109, EC 1.2.1.70). Catalysed by glutamyl-tRNA reductase: CWC33_00840.
* (S)-4-Amino-5-oxopentanoate <=> 5-Aminolevulinate. 5-Aminolevulinate <=> (S)-4-Amino-5-oxopentanoate (R02272, EC 5.4.3.8). Catalysed by glutamate-1-semialdehyde 2,1-aminomutase: hemL (CWC33_07505).
* 5-Aminolevulinate <=> Porphobilinogen. 2 5-Aminolevulinate <=> Porphobilinogen + 2 H2O (R00036, EC 4.2.1.24). Catalysed by porphobilinogen synthase: CWC33_06875.
* Porphobilinogen <=> Hydroxymethylbilane. 4 Porphobilinogen + H2O <=> Hydroxymethylbilane + 4 Ammonia (R00084, EC 2.5.1.61). Catalysed by hydroxymethylbilane synthase: CWC33_05815.
* Hydroxymethylbilane <=> Uroporphyrinogen III. Hydroxymethylbilane <=> Uroporphyrinogen III + H2O (R03165, EC 4.2.1.75). Catalysed by uroporphyrinogen III methyltransferase / synthase: CWC33_05810.
* Uroporphyrinogen III <=> Precorrin 2. 2 S-Adenosyl-L-methionine + Uroporphyrinogen III <=> 2 S-Adenosyl-L-homocysteine + Precorrin 2 (R03194, EC 2.1.1.107). Catalysed by uroporphyrinogen III methyltransferase / synthase: CWC33_05810.
* Isocitrate <=> Glyoxylate. Isocitrate <=> Succinate + Glyoxylate (R00479, EC 4.1.3.1). Catalysed by isocitrate/methylisocitrate lyase: CWC33_02680.
* Isocitrate <=> 2-Oxoglutarate. Isocitrate + NAD+ <=> 2-Oxoglutarate + CO2 + NADH + H+ (R00709, EC 1.1.1.41). Catalysed by isocitrate dehydrogenase (NAD+): CWC33_00490.
* 3-Phospho-D-glycerate <=> 3-Phosphonooxypyruvate. 3-Phospho-D-glycerate + NAD+ <=> 3-Phosphonooxypyruvate + NADH + H+ (R01513, EC 1.1.1.95). Catalysed by D-3-phosphoglycerate dehydrogenase / 2-oxoglutarate reductase: CWC33_08120.
* D-Ribose 5-phosphate <=> 5-Phospho-alpha-D-ribose 1-diphosphate. ATP + D-Ribose 5-phosphate <=> AMP + 5-Phospho-alpha-D-ribose 1-diphosphate (R01049, EC 2.7.6.1). Catalysed by ribose-phosphate pyrophosphokinase: CWC33_00855.
* Glutaconyl-1-CoA <=> Crotonoyl-CoA. Glutaconyl-1-CoA <=> Crotonoyl-CoA + CO2 (R03028, EC 1.3.8.6, 7.2.4.5). Catalysed by carboxybiotin decarboxylase: CWC33_09890.
* L-Serine <=> O-Acetyl-L-serine. L-Serine + Acetyl-CoA <=> O-Acetyl-L-serine + CoA (R00586, EC 2.3.1.30). Catalysed by serine O-acetyltransferase: cysE (CWC33_05340).
* Hydrogen sulfide + O-Acetyl-L-serine <=> Acetate + L-Cysteine. O-Acetyl-L-serine + Hydrogen sulfide <=> L-Cysteine + Acetate (R00897, EC 2.5.1.47). Catalysed by cysteine synthase: CWC33_07840.
* L-Serine <=> 5,10-Methylenetetrahydromethanopterin. L-Serine + 5,6,7,8-Tetrahydromethanopterin <=> 5,10-Methylenetetrahydromethanopterin + Glycine + H2O (R09099, EC 2.1.2.1). Catalysed by glycine hydroxymethyltransferase: glyA.
* 2-Phospho-D-glycerate <=> 3-Phospho-D-glycerate (R01518, EC 5.4.2.12). Catalysed by 2,3-bisphosphoglycerate-independent phosphoglycerate mutase: CWC33_04465.
* alpha-D-Glucose 6-phosphate <=> beta-D-Fructose 6-phosphate (R02740, EC 5.3.1.9). Catalysed by glucose-6-phosphate isomerase: CWC33_02855.
* Homogentisate <=> 4-Maleylacetoacetate. Homogentisate + Oxygen <=> 4-Maleylacetoacetate (R02519, EC 1.13.11.5). Catalysed by homogentisate 1,2-dioxygenase: CWC33_12525.
* 4-Maleylacetoacetate <=> 4-Fumarylacetoacetate (R03181, EC 5.2.1.2). Catalysed by maleylacetoacetate isomerase: maiA (CWC33_12515).
* 4-Hydroxybenzoate <=> Phenol. 4-Hydroxybenzoate <=> Phenol + CO2 (R01238, EC 4.1.1.61). Catalysed by flavin prenyltransferase: CWC33_07430.
* S-(Hydroxymethyl)glutathione <=> S-Formylglutathione. S-(Hydroxymethyl)glutathione + NAD+ <=> S-Formylglutathione + NADH + H+ (R06983, EC 1.1.1.284). Catalysed by S-(hydroxymethyl)glutathione dehydrogenase / alcohol dehydrogenase: CWC33_09655.
* S-Formylglutathione <=> Formate. S-Formylglutathione + H2O <=> Formate + Glutathione (R00527, EC 3.1.2.12). Catalysed by S-formylglutathione hydrolase: fghA (CWC33_09650).
* L-Aspartate 4-semialdehyde <=> (2S,4S)-4-Hydroxy-2,3,4,5-tetrahydrodipicolinate. L-Aspartate 4-semialdehyde + Pyruvate <=> (2S,4S)-4-Hydroxy-2,3,4,5-tetrahydrodipicolinate + H2O (R10147, EC 4.3.3.7). Catalysed by 4-hydroxy-tetrahydrodipicolinate synthase: CWC33_11065.
* 3-Hydroxypimeloyl-CoA <=> 3-Oxopimeloyl-CoA. 3-Hydroxypimeloyl-CoA + NAD+ <=> 3-Oxopimeloyl-CoA + NADH + H+ (R05305, EC 1.1.1.35). Catalysed by 3-hydroxyacyl-CoA dehydrogenase / enoyl-CoA hydratase / 3-hydroxybutyryl-CoA epimerase: CWC33_01210; 3-hydroxyacyl-CoA dehydrogenase / enoyl-CoA hydratase / 3-hydroxybutyryl-CoA epimerase / enoyl-CoA isomerase: CWC33_05445.
* 3-Oxopimeloyl-CoA <=> Glutaryl-CoA. 3-Oxopimeloyl-CoA + CoA <=> Glutaryl-CoA + Acetyl-CoA (R05586, EC 2.3.1.16). Catalysed by acetyl-CoA acyltransferase: fadI, CWC33_05450.
* Ammonia <=> L-Glutamine. ATP + L-Glutamate + Ammonia <=> ADP + Orthophosphate + L-Glutamine (R00253, EC 6.3.1.2). Catalysed by glutamine synthetase: glnA (CWC33_06490).
* 3'-Phosphoadenylyl sulfate <=> Adenylyl sulfate. 3'-Phosphoadenylyl sulfate + H2O <=> Adenylyl sulfate + Orthophosphate (R00508, EC 3.1.3.7). Catalysed by 3'(2'), 5'-bisphosphate nucleotidase: cysQ (CWC33_02835), cysQ (CWC33_04100).
* O-Succinyl-L-homoserine + Hydrogen sulfide <=> L-Homocysteine + Succinate (R01288, EC 2.5.1.48). Catalysed by cystathionine gamma-synthase: CWC33_02730.
* Thiosulfate <=> Sulfite. Thiosulfate + Cyanide ion <=> Sulfite + Thiocyanate (R01931, EC 2.8.1.1). Catalysed by thiosulfate sulfurtransferase: CWC33_04285.
* D-Glucose 1-phosphate <=> UDP-glucose. UTP + D-Glucose 1-phosphate <=> Diphosphate + UDP-glucose (R00289, EC 2.7.7.9). Catalysed by UTP--glucose-1-phosphate uridylyltransferase: galU (CWC33_01745).
* UDP-glucose <=> UDP-glucuronate. UDP-glucose + H2O + 2 NAD+ <=> UDP-glucuronate + 2 NADH + 2 H+ (R00286, EC 1.1.1.22). Catalysed by UDPglucose 6-dehydrogenase: CWC33_02890.
* O-Phospho-L-serine <=> L-Serine. O-Phospho-L-serine + H2O <=> L-Serine + Orthophosphate (R00582, EC 3.1.3.3). Catalysed by phosphoserine phosphatase: serB (CWC33_09220).
* Ethanol <=> Acetaldehyde. Ethanol + NADP+ <=> Acetaldehyde + NADPH + H+ (R00746, EC 1.1.1.2). Catalysed by alcohol dehydrogenase (NADP+): CWC33_11155.
* Ethanol <=> Acetaldehyde. Ethanol + NAD+ <=> Acetaldehyde + NADH + H+ (R00754, EC 1.1.1.1). Catalysed by S-(hydroxymethyl)glutathione dehydrogenase / alcohol dehydrogenase: CWC33_09655.
* D-Fructose 1-phosphate <=> Glycerone phosphate. D-Fructose 1-phosphate <=> Glycerone phosphate + D-Glyceraldehyde (R02568, EC 4.1.2.13). Catalysed by fructose-bisphosphate aldolase, class II: CWC33_07675.
* D-Glucose 1-phosphate <=> alpha-D-Glucose 6-phosphate (R00959, EC 5.4.2.2). Catalysed by phosphoglucomutase: CWC33_11010.
* Butanoyl-CoA <=> Crotonoyl-CoA. Butanoyl-CoA + NAD+ <=> Crotonoyl-CoA + NADH + H+ (R01171, EC 1.3.1.44). Catalysed by enoyl-[acyl-carrier protein] reductase / trans-2-enoyl-CoA reductase (NAD+): CWC33_01520.
* Pyridoxamine <=> Pyridoxal. Pyridoxamine + H2O + Oxygen <=> Pyridoxal + Ammonia + Hydrogen peroxide (R01710, EC 1.4.3.5). Catalysed by pyridoxamine 5'-phosphate oxidase: pdxH (CWC33_02330).
* Pyridoxine <=> Pyridoxal. Pyridoxine + Oxygen <=> Pyridoxal + Hydrogen peroxide (R01711, EC 1.4.3.5). Catalysed by pyridoxamine 5'-phosphate oxidase: pdxH.
* L-Threonine <=> Glycine. L-Threonine <=> Glycine + Acetaldehyde (R00751, EC 4.1.2.48). Catalysed by threonine aldolase: CWC33_04540.
* L-Homoserine <=> L-Aspartate 4-semialdehyde. L-Homoserine + NAD+ <=> L-Aspartate 4-semialdehyde + NADH + H+ (R01773, EC 1.1.1.3). Catalysed by bifunctional aspartokinase / homoserine dehydrogenase 2: CWC33_06350.
* L-Homoserine <=> L-Aspartate 4-semialdehyde. L-Homoserine + NADP+ <=> L-Aspartate 4-semialdehyde + NADPH + H+ (R01775, EC 1.1.1.3). Catalysed by bifunctional aspartokinase / homoserine dehydrogenase 2: CWC33_06350.
* L-Homoserine <=> O-Succinyl-L-homoserine. Succinyl-CoA + L-Homoserine <=> CoA + O-Succinyl-L-homoserine (R01777, EC 2.3.1.46). Catalysed by homoserine O-acetyltransferase/O-succinyltransferase: CWC33_07870.
* N-Succinyl-LL-2,6-diaminoheptanedioate <=> LL-2,6-Diaminoheptanedioate. N-Succinyl-LL-2,6-diaminoheptanedioate + H2O <=> Succinate + LL-2,6-Diaminoheptanedioate (R02734, EC 3.5.1.18). Catalysed by succinyl-diaminopimelate desuccinylase: CWC33_11090.
* LL-2,6-Diaminoheptanedioate <=> meso-2,6-Diaminoheptanedioate (R02735, EC 5.1.1.7). Catalysed by diaminopimelate epimerase: CWC33_05825.
* meso-2,6-Diaminoheptanedioate <=> L-Lysine. meso-2,6-Diaminoheptanedioate <=> L-Lysine + CO2 (R00451, EC 4.1.1.20). Catalysed by diaminopimelate decarboxylase: lysA (CWC33_05820).
* 3-Hydroxy-3-(4-methylpent-3-en-1-yl)glutaryl-CoA <=> 7-Methyl-3-oxo-6-octenoyl-CoA. 3-Hydroxy-3-(4-methylpent-3-en-1-yl)glutaryl-CoA <=> 7-Methyl-3-oxo-6-octenoyl-CoA + Acetate (R08090, EC 4.1.3.4). Catalysed by hydroxymethylglutaryl-CoA lyase: CWC33_00575.
* 7-Methyl-3-oxo-6-octenoyl-CoA <=> 5-Methylhex-4-enoyl-CoA + Acetyl-CoA. 7-Methyl-3-oxo-6-octenoyl-CoA + CoA <=> 5-Methylhex-4-enoyl-CoA + Acetyl-CoA (R08091, EC 2.3.1.16). Catalysed by acetyl-CoA acyltransferase: fadI, CWC33_05450.
* (2E)-5-Methylhexa-2,4-dienoyl-CoA <=> 3-Hydroxy-5-methylhex-4-enoyl-CoA. (2E)-5-Methylhexa-2,4-dienoyl-CoA + H2O <=> 3-Hydroxy-5-methylhex-4-enoyl-CoA (R08093, EC 4.2.1.17). Catalysed by 3-hydroxyacyl-CoA dehydrogenase / enoyl-CoA hydratase / 3-hydroxybutyryl-CoA epimerase: CWC33_01210; 3-hydroxyacyl-CoA dehydrogenase / enoyl-CoA hydratase / 3-hydroxybutyryl-CoA epimerase / enoyl-CoA isomerase: CWC33_05445.
* 3-Hydroxy-5-methylhex-4-enoyl-CoA <=> 5-Methyl-3-oxo-4-hexenoyl-CoA. 3-Hydroxy-5-methylhex-4-enoyl-CoA + NAD+ <=> 5-Methyl-3-oxo-4-hexenoyl-CoA + NADH + H+ (R08094, EC 1.1.1.35). Catalysed by 3-hydroxyacyl-CoA dehydrogenase / enoyl-CoA hydratase / 3-hydroxybutyryl-CoA epimerase: CWC33_01210; 3-hydroxyacyl-CoA dehydrogenase / enoyl-CoA hydratase / 3-hydroxybutyryl-CoA epimerase / enoyl-CoA isomerase: CWC33_05445.
* 5-Methyl-3-oxo-4-hexenoyl-CoA <=> 3-Methylcrotonyl-CoA. 5-Methyl-3-oxo-4-hexenoyl-CoA + CoA <=> 3-Methylcrotonyl-CoA + Acetyl-CoA (R08095, EC 2.3.1.16). Catalysed by acetyl-CoA acyltransferase: fadI, CWC33_05450.
* O-Phospho-L-serine <=> 3-Phosphonooxypyruvate. O-Phospho-L-serine + 2-Oxoglutarate <=> 3-Phosphonooxypyruvate + L-Glutamate (R04173, EC 2.6.1.52). Catalysed by phosphoserine aminotransferase: CWC33_11540.
* 2,3,4,5-Tetrahydrodipicolinate <=> (2S,4S)-4-Hydroxy-2,3,4,5-tetrahydrodipicolinate. 2,3,4,5-Tetrahydrodipicolinate + NAD+ + H2O <=> (2S,4S)-4-Hydroxy-2,3,4,5-tetrahydrodipicolinate + NADH + H+ (R04198, EC 1.17.1.8). Catalysed by 4-hydroxy-tetrahydrodipicolinate reductase: CWC33_01155.
* 2,3,4,5-Tetrahydrodipicolinate <=> (2S,4S)-4-Hydroxy-2,3,4,5-tetrahydrodipicolinate. 2,3,4,5-Tetrahydrodipicolinate + NADP+ + H2O <=> (2S,4S)-4-Hydroxy-2,3,4,5-tetrahydrodipicolinate + NADPH + H+ (R04199, EC 1.17.1.8). Catalysed by 4-hydroxy-tetrahydrodipicolinate reductase: CWC33_01155.
* 2,3,4,5-Tetrahydrodipicolinate <=> N-Succinyl-2-L-amino-6-oxoheptanedioate. Succinyl-CoA + 2,3,4,5-Tetrahydrodipicolinate + H2O <=> CoA + N-Succinyl-2-L-amino-6-oxoheptanedioate (R04365, EC 2.3.1.117). Catalysed by 2,3,4,5-tetrahydropyridine-2,6-dicarboxylate N-succinyltransferase: dapD (CWC33_00420).
* N-Succinyl-LL-2,6-diaminoheptanedioate <=> N-Succinyl-2-L-amino-6-oxoheptanedioate. N-Succinyl-LL-2,6-diaminoheptanedioate + 2-Oxoglutarate <=> N-Succinyl-2-L-amino-6-oxoheptanedioate + L-Glutamate (R04475, EC 2.6.1.17). Catalysed by acetylornithine/N-succinyldiaminopimelate aminotransferase: CWC33_07100.
* Chloroacetaldehyde <=> Chloroacetic acid. Chloroacetaldehyde + NAD+ + H2O <=> Chloroacetic acid + NADH + H+ (R05286, EC 1.2.1.3). Catalysed by aldehyde dehydrogenase (NAD+): CWC33_08565.
* trans-3-Chloro-2-propene-1-ol <=> trans-3-Chloroallyl aldehyde. trans-3-Chloro-2-propene-1-ol + NAD+ <=> trans-3-Chloroallyl aldehyde + NADH + H+ (R05233, EC 1.1.1.1). Catalysed by S-(hydroxymethyl)glutathione dehydrogenase / alcohol dehydrogenase: CWC33_09655.
* trans-3-Chloroallyl aldehyde <=> trans-3-Chloroacrylic acid. trans-3-Chloroallyl aldehyde + H2O <=> trans-3-Chloroacrylic acid + 2 H+ (R05237, EC 1.2.1.3). Catalysed by aldehyde dehydrogenase (NAD+): CWC33_08565.
* cis-3-Chloro-2-propene-1-ol <=> cis-3-Chloroallyl aldehyde. cis-3-Chloro-2-propene-1-ol + NAD+ <=> cis-3-Chloroallyl aldehyde + NADH + H+ (R05234, EC 1.1.1.1). Catalysed by S-(hydroxymethyl)glutathione dehydrogenase / alcohol dehydrogenase: CWC33_09655.
* cis-3-Chloroallyl aldehyde <=> cis-3-Chloroacrylic acid. cis-3-Chloroallyl aldehyde + H2O <=> cis-3-Chloroacrylic acid + 2 H+ (R05238, EC 1.2.1.3). Catalysed by aldehyde dehydrogenase (NAD+): CWC33_08565.
* Benzoylacetyl-CoA <=> Benzoyl-CoA. Benzoylacetyl-CoA + CoA <=> Benzoyl-CoA + Acetyl-CoA (R05506, EC 2.3.1.16). Catalysed by acetyl-CoA acyltransferase: fadI, CWC33_05450.
* 1-Hydroxymethylnaphthalene <=> 1-Naphthaldehyde. 1-Hydroxymethylnaphthalene + NAD+ <=> 1-Naphthaldehyde + NADH + H+ (R06917, EC 1.1.1.1). Catalysed by S-(hydroxymethyl)glutathione dehydrogenase / alcohol dehydrogenase: CWC33_09655.
* (2-Naphthyl)methanol <=> 2-Naphthaldehyde. (2-Naphthyl)methanol + NAD+ <=> 2-Naphthaldehyde + NADH + H+ (R06927, EC 1.1.1.1). Catalysed by S-(hydroxymethyl)glutathione dehydrogenase / alcohol dehydrogenase: CWC33_09655.
* 3,24-Dioxocholest-4-en-26-oyl-CoA <=> 3-Oxochol-4-en-24-oyl-CoA. 3,24-Dioxocholest-4-en-26-oyl-CoA + CoA <=> 3-Oxochol-4-en-24-oyl-CoA + Propanoyl-CoA (R13467, EC 2.3.1.16). Catalysed by acetyl-CoA acyltransferase: fadI, CWC33_05450.
* 3,22-Dioxochol-4-en-24-oyl-CoA <=> 3-Oxopregnene-20-carboxyl-CoA. 3,22-Dioxochol-4-en-24-oyl-CoA + CoA <=> 3-Oxopregnene-20-carboxyl-CoA + Acetyl-CoA (R13471, EC 2.3.1.16). Catalysed by acetyl-CoA acyltransferase: fadI, CWC33_05450.
* 3-[(3aS,4S,5R,7aS)-5-Hydroxy-7a-methyl-1-oxooctahydro-1H-inden-4-yl]-3-oxopropanoyl-CoA <=> (3aS,4S,5R,7aS)-5-Hydroxy-7a-methyl-1-oxooctahydro-1H-indene-4-carboxyl-CoA + Acetyl-CoA. 3-[(3aS,4S,5R,7aS)-5-Hydroxy-7a-methyl-1-oxooctahydro-1H-inden-4-yl]-3-oxopropanoyl-CoA + CoA <=> (3aS,4S,5R,7aS)-5-Hydroxy-7a-methyl-1-oxooctahydro-1H-indene-4-carboxyl-CoA + Acetyl-CoA (R13479, EC 2.3.1.16). Catalysed by acetyl-CoA acyltransferase: fadI, CWC33_05450.
* 9-Carboxy-6-methyl-3,7-dioxononanoyl-CoA <=> 7-Carboxy-4-methyl-5-oxoheptanoyl-CoA. 9-Carboxy-6-methyl-3,7-dioxononanoyl-CoA + CoA <=> 7-Carboxy-4-methyl-5-oxoheptanoyl-CoA + Acetyl-CoA (R13483, EC 2.3.1.16). Catalysed by acetyl-CoA acyltransferase: fadI, CWC33_05450.

Other genes on the map:
* CWC33_00635: (2Fe-2S)-binding protein [K04755]

Modules complete in this genome:
* Methylcitrate cycle (M00982)

Related pathways:
* Glycolysis / Gluconeogenesis; Citrate cycle (TCA cycle); Pentose phosphate pathway; Fructose and mannose metabolism; Ascorbate and aldarate metabolism; Purine metabolism; Glycine, serine and threonine metabolism; Lysine biosynthesis; Lysine degradation; Tyrosine metabolism; Phenylalanine metabolism; Benzoate degradation; Inositol phosphate metabolism; Pyruvate metabolism; Chloroalkane and chloroalkene degradation; Naphthalene degradation; Glyoxylate and dicarboxylate metabolism; Styrene degradation; Methane metabolism; Carbon fixation by Calvin cycle; Other carbon fixation pathways; Vitamin B6 metabolism; Nicotinate and nicotinamide metabolism; Pinene, camphor and geraniol degradation; Nitrogen metabolism; Sulfur metabolism; Caprolactam degradation
